Peptidoglycan biosynthesis in Streptococcus pneumoniae (strain CGSP14)
Subsystem of Path2Models BMID000000141636, a genome-scale metabolic model of Streptococcus pneumoniae (strain CGSP14). It holds 17 reactions and 25 genes.
The model assigns no subsystems; reactions are grouped by the KEGG pathway of their KEGG reaction, so a group may be only a fragment of its pathway. Arrows are two-way because the pipeline did not curate directions.

1. UDP-N-acetylmuramoyl-L-alanyl-D-glutamyl-meso-2,6-diaminoheptanedioate:D-alanyl-D-alanine ligase(ADP-forming) (MNXR5251_i), EC 6.3.2.10, 6.3.2.15
   H(+) + UDP-N-acetylmuramoyl-L-alanyl-D-glutamyl-6-carboxy-L-lysyl-D-alanyl-D-alanine + ADP + phosphate <=> UDP-N-acetylmuramoyl-L-alanyl-D-gamma-glutamyl-meso-2,6-diaminoheptanedioate(4-) + ATP + D-alanyl-D-alanine  (intracellular)
   Genes: SPCG_1642 or MetaCyc_GI38_1655_MONOMER

2. D-alanine:D-alanine ligase (ADP-forming) (MNXR614_i), EC 6.3.2.4
   H(+) + D-alanyl-D-alanine + ADP + phosphate <=> 2 D-alanine zwitterion + ATP  (intracellular)
   Genes: SPCG_1643 or MetaCyc_GI38_1656_MONOMER

3. UDP-N-acetylmuramoyl-L-alanyl-D-glutamyl-L-lysine:alanyl-D-alanine ligase (ADP-forming) (MNXR56012_i), EC 6.3.2.10
   H(+) + ADP + UDP-N-acetyl-alpha-D-muramoyl-L-alanyl-gamma-D-glutamyl-L-lysyl-D-alanyl-D-alanine + phosphate <=> ATP + D-alanyl-D-alanine + UDP-N-acetylmuramoyl-L-alanyl-D-gamma-glutamyl-L-lysine(3-)  (intracellular)
   Genes: SPCG_1642

4. UDP-N-acetylmuramoyl-L-alanyl-D-glutamate:L-lysine gamma-ligase (ADP-forming) (MNXR55972_i), EC 6.3.2.7
   H(+) + ADP + UDP-N-acetylmuramoyl-L-alanyl-D-gamma-glutamyl-L-lysine(3-) + phosphate <=> ATP + L-lysinium(1+) + UDP-N-acetylmuramoyl-L-alanyl-D-glutamate(4-)  (intracellular)
   Genes: SPCG_1517 or MetaCyc_GI38_1529_MONOMER

5. UDP-N-acetylmuramoyl-L-alanyl-D-glutamate:(L)-meso-2,6-diaminoheptanedioate gamma-ligase (ADP-forming) (MNXR5186_i), EC 6.3.2.13
   H(+) + UDP-N-acetylmuramoyl-L-alanyl-D-gamma-glutamyl-meso-2,6-diaminoheptanedioate(4-) + ADP + phosphate <=> ATP + meso-2,6-diaminopimelic acid dizwitterion + UDP-N-acetylmuramoyl-L-alanyl-D-glutamate(4-)  (intracellular)
   Genes: SPCG_1571 or MetaCyc_GI38_1529_MONOMER

6. UDP-N-acetylmuramoyl-L-alanine:D-glutamate ligase(ADP-forming) (MNXR5205_i), EC 6.3.2.9
   H(+) + ADP + phosphate + UDP-N-acetylmuramoyl-L-alanyl-D-glutamate(4-) <=> UDP-N-acetylmuramoyl-L-alaninate(3-) + ATP + D-glutamate  (intracellular)
   Genes: SPCG_0643 or MetaCyc_GI38_649_MONOMER

7. UDP-N-acetylmuramate:L-alanine ligase (ADP-forming) (MNXR55986_i), EC 6.3.2.8
   H(+) + UDP-N-acetylmuramoyl-L-alaninate(3-) + ADP + phosphate <=> ATP + L-alanine zwitterion + UDP-N-acetyl-alpha-D-muramate  (intracellular)
   Genes: SPCG_1506 or MetaCyc_GI38_1518_MONOMER

8. UDP-N-acetylmuramate:NADP+ oxidoreductase (MNXR56251_i), EC 1.1.1.158
   H(+) + NADH(2-) + UDP-N-acetyl-3-O-(1-carboxylatovinyl)-alpha-D-glucosamine <=> UDP-N-acetyl-alpha-D-muramate + NAD(+)  (intracellular)
   Genes: SPCG_1378

9. UDP-N-acetylmuramate:NADP+ oxidoreductase (MNXR55988_i), EC 1.1.1.158
   H(+) + UDP-N-acetyl-3-O-(1-carboxylatovinyl)-alpha-D-glucosamine + NADPH <=> NADP(+) + UDP-N-acetyl-alpha-D-muramate  (intracellular)
   Genes: SPCG_1378 or MetaCyc_GI38_1390_MONOMER

10. undecaprenyl-diphosphate phosphohydrolase (MNXR56541_i), EC 3.6.1.27
   H2O + Undecaprenyl diphosphate <=> H(+) + ditrans,octacis-undecaprenyl phosphate + phosphate  (intracellular)
   Genes: SPCG_0452 or MetaCyc_GI38_458_MONOMER

11. UDPMurAc(oyl-L-Ala-D-gamma-Glu-L-Lys-D-Ala-D-Ala):undecaprenyl-phosphate phospho-N-acetylmuramoyl-pentapeptide-transferase (MNXR59903_i), EC 2.7.8.13
   undecaprenyldiphosphonato-N-acetylmuramoyl-L-alanyl-D-gamma-glutamyl-L-lysyl-D-alanyl-D-alanine + UMP(2-) <=> UDP-N-acetyl-alpha-D-muramoyl-L-alanyl-gamma-D-glutamyl-L-lysyl-D-alanyl-D-alanine + ditrans,octacis-undecaprenyl phosphate  (intracellular)
   Genes: SPCG_0340

12. UDP-N-acetylmuramoyl-L-alanyl-gamma-D-glutamyl-meso-2,6-diaminopimeloyl-D-alanyl-D-alanine:undecaprenyl-phosphate phospho-N-acetylmuramoyl-pentapeptide-transferase (MNXR36199_i), EC 2.7.8.13
   UDP-N-acetylmuramoyl-L-alanyl-D-glutamyl-6-carboxy-L-lysyl-D-alanyl-D-alanine + ditrans,octacis-undecaprenyl phosphate <=> N-acetylmuramoyl-L-alanyl-D-glutamyl-meso-2,6-diaminopimelyl-D-alanyl-D-alanine-diphosphoundecaprenol + UMP(2-)  (intracellular)
   Genes: SPCG_0340 or MetaCyc_GI38_346_MONOMER

13. UDP-N-acetyl-D-glucosamine:undecaprenyl-diphospho-N-acetylmuramoyl-L-alanyl-gamma-D-glutamyl-meso-2,6-diaminopimeloyl-D-alanyl-D-alanine 4-beta-N-acetylglucosaminlytransferase (MNXR55985_i), EC 2.4.1.227
   H(+) + N-acetylmuramoyl-L-alanyl-D-glutamyl-meso-2,6-diaminopimelyl-D-alanyl-D-alanine-diphosphoundecaprenyl-N-acetylglucosamine + UDP <=> N-acetylmuramoyl-L-alanyl-D-glutamyl-meso-2,6-diaminopimelyl-D-alanyl-D-alanine-diphosphoundecaprenol + UDP-N-acetyl-alpha-D-glucosamine(2-)  (intracellular)
   Genes: SPCG_0644 or MetaCyc_GI38_650_MONOMER

14. Phosphoenolpyruvate:UDP-N-acetyl-D-glucosamine 1-carboxyvinyl-transferase (MNXR55980_i), EC 2.5.1.7
   UDP-N-acetyl-alpha-D-glucosamine(2-) + phosphoenolpyruvate <=> UDP-N-acetyl-3-O-(1-carboxylatovinyl)-alpha-D-glucosamine + phosphate  (intracellular)
   Genes: SPCG_1197 or SPCG_1930 or MetaCyc_GI38_1208_MONOMER or MetaCyc_GI38_1968_MONOMER

15. UDP-N-acetyl-D-glucosamine:N-acetyl-alpha-D-muramyl(oyl-L-Ala-gamma-D-Glu-L-Lys-D-Ala-D-Ala)-diphosphoundecaprenol 4-beta-N-acetylglucosaminlytransferase (MNXR55984_i), EC 2.4.1.227
   H(+) + undecaprenyldiphosphonato-N-acetyl-(N-acetylglucosaminyl)muramoyl-L-alanyl-gamma-D-glutamyl-L-lysyl-D-alanyl-D-alanine + UDP <=> undecaprenyldiphosphonato-N-acetylmuramoyl-L-alanyl-D-gamma-glutamyl-L-lysyl-D-alanyl-D-alanine + UDP-N-acetyl-alpha-D-glucosamine(2-)  (intracellular)
   Genes: SPCG_0644 or MetaCyc_GI38_650_MONOMER

16. L-alanyl-tRNA:undecaprenyl-diphospho-N-acetylmuramoyl-(N-acetylglucosamine)-L-alanyl-gamma-D-glutamyl-L-lysyl-(L-alanyl)-D-alanyl-D-alanine alanyltransferase (MNXR60920_i), EC 2.3.2.-
   Undecaprenyl-diphospho-N-acetylmuramoyl-(N-acetylglucosamine)-L-alanyl-gamma-D-glutamyl-L-lysyl-(L-alanyl-L-alanyl)-D-alanyl-D-alanine + tRNA(Ala) <=> Undecaprenyl-diphospho-N-acetylmuramoyl-(N-acetylglucosamine)-L-alanyl-gamma-D-glutamyl-L-lysyl-(L-alanyl)-D-alanyl-D-alanine + Ala-tRNA(Ala)  (intracellular)
   Genes: SPCG_0576

17. L-alanyl-tRNA:undecaprenyl-diphospho-N-acetylmuramoyl-(N-acetylglucosamine)-L-alanyl-gamma-D-glutamyl-L-lysyl-D-alanyl-D-alanine N6-alanyltransferase (MNXR60919_i), EC 2.3.2.10
   undecaprenyldiphosphonato-N-acetyl-(N-acetylglucosaminyl)muramoyl-L-alanyl-gamma-D-glutamyl-L-lysyl-D-alanyl-D-alanine + Ala-tRNA(Ala) <=> Undecaprenyl-diphospho-N-acetylmuramoyl-(N-acetylglucosamine)-L-alanyl-gamma-D-glutamyl-L-lysyl-(L-alanyl)-D-alanyl-D-alanine + tRNA(Ala)  (intracellular)
   Genes: SPCG_0575